# De Novo Triacylglycerol Biosynthesis TG(20:2(11Z,14Z)/14:1(9Z)/20:2(11Z,14Z)) (SMP0034522, PW035424)

Organism: Homo sapiens
Category: Metabolite Pathway / Metabolic

## Reactions and transport
1. NADH + Dihydroxyacetone phosphate + Hydrogen Ion => NAD + Glycerol 3-phosphate; enzyme: Glycerol-3-phosphate dehydrogenase [NAD(+)], cytoplasmic (GPD1)
2. Eicosadienoyl-CoA + Glycerol 3-phosphate => Coenzyme A + LPA(20:2(11Z,14Z)/0:0); enzyme: Glycerol-3-phosphate acyltransferase 1, mitochondrial (GPAM)
3. Myristoleoyl-CoA + LPA(20:2(11Z,14Z)/0:0) => Coenzyme A + PA(20:2(11Z,14Z)/14:1(9Z)); enzyme: 1-acyl-sn-glycerol-3-phosphate acyltransferase alpha (AGPAT1)
4. PA(20:2(11Z,14Z)/14:1(9Z)) + Water => DG(20:2(11Z,14Z)/14:1(9Z)/0:0) + Phosphate; enzyme: Phosphatidate phosphatase LPIN1 (LPIN1)
5. DG(20:2(11Z,14Z)/14:1(9Z)/0:0) + Eicosadienoyl-CoA => Coenzyme A + TG(20:2(11Z,14Z)/14:1(9Z)/20:2(11Z,14Z)); enzyme: Diacylglycerol O-acyltransferase 1 (DGAT1)

## Linked pathways
Glycolysis via Dihydroxyacetone phosphate

## Proteins
Glycerol-3-phosphate acyltransferase 1, mitochondrial (GPAM, Q9HCL2); Glycerol-3-phosphate dehydrogenase [NAD(+)], cytoplasmic (GPD1, P21695); 1-acyl-sn-glycerol-3-phosphate acyltransferase alpha (AGPAT1, Q99943); Diacylglycerol O-acyltransferase 1 (DGAT1, O75907); Phosphatidate phosphatase LPIN1 (LPIN1, Q14693)

## Metabolites
Coenzyme A; DG(20:2(11Z,14Z)/14:1(9Z)/0:0); Dihydroxyacetone phosphate; Eicosadienoyl-CoA; Glycerol 3-phosphate; Hydrogen Ion; LPA(20:2(11Z,14Z)/0:0); Myristoleoyl-CoA; NAD; NADH; PA(20:2(11Z,14Z)/14:1(9Z)); Phosphate; TG(20:2(11Z,14Z)/14:1(9Z)/20:2(11Z,14Z)); Water

## Summary
A triglyceride (TG, triacylglycerol, TAG, or triacylglyceride) is an ester derived from glycerol and three fatty acids. Triglycerides are the main constituents of body fat in humans and other animals, as well as vegetable fat. They are also present in the blood to enable the bidirectional transference of adipose fat and blood glucose from the liver, and are a major component of human skin oils. (Wikipedia) De novo biosynthesis of triglycerides is also known as the phosphatidic acid pathway, and it is mainly associated with the liver and adipose tissue. All membrane-localized enzymes are coloured dark green in the image. First, dihydroxyacetone phosphate (or glycerone phosphate) from glycolysis is used by the cytosolic enzyme glycerol-3-phosphate dehydrogenase [NAD(+)] to synthesize sn-glycerol 3-phosphate. Second, the mitochondrial outer membrane enzyme glycerol-3-phosphate acyltransferase esterifies an acyl-group to the sn-1 position of sn-glycerol 3-phosphate to form 1-acyl-sn-glycerol 3-phosphate (lysophosphatidic acid or LPA). The next three steps are localized to the endoplasmic reticulum membrane. The enzyme 1-acyl-sn-glycerol-3-phosphate acyltransferase converts LPA into phosphatidic acid (1,2-diacyl-sn-glycerol 3-phosphate) by esterifying an acyl-group to the sn-2 position of the glycerol backbone. Next, magnesium-dependent phosphatidate phosphatase catalyzes the conversion of phosphatidic acid into diacylglycerol. Last, the enzyme diacylglycerol O-acyltransferase synthesizes triacylglycerol from diacylglycerol and a fatty acyl-CoA.

## References
PMID 18238778, PMID 21873652, PMID 16214399, PMID 8944226, PMID 24549054, PMID 7772607, PMID 14702039, PMID 17974005